# Nicotinate and nicotinamide metabolism - Acidipropionibacterium acidipropionici CGMCC 1.2230
KEGG pathway aaci00760
Organism: Acidipropionibacterium acidipropionici CGMCC 1.2230 (Prokaryotes > Bacteria > Actinomycetota > Acidipropionibacterium)
Genes are placed on KEGG's reference pathway by orthology. The organism may not use every step.
Class: Metabolism > Metabolism of cofactors and vitamins

## NAD biosynthesis, aspartate => quinolinate => NAD (module M00115, complete in this genome)
1. L-Aspartate => Iminoaspartate. L-Aspartate + Oxygen <=> Iminoaspartate + Hydrogen peroxide (R00481, EC 1.4.3.16). Catalysed by L-aspartate oxidase: ASQ49_13935.
2. Iminoaspartate => Quinolinate. Quinolinate + 2 H2O + Orthophosphate <=> Iminoaspartate + Glycerone phosphate (R04292, EC 2.5.1.72). Catalysed by quinolinate synthase: ASQ49_13930.
3. Quinolinate => Nicotinate D-ribonucleotide. Nicotinate D-ribonucleotide + Diphosphate + CO2 <=> Quinolinate + 5-Phospho-alpha-D-ribose 1-diphosphate (R03348, EC 2.4.2.19). Catalysed by nicotinate-nucleotide pyrophosphorylase (carboxylating): ASQ49_13940.
4. Nicotinate D-ribonucleotide <=> Deamino-NAD+. ATP + Nicotinate D-ribonucleotide <=> Diphosphate + Deamino-NAD+ (R03005, EC 2.7.7.18). Catalysed by nicotinate-nucleotide adenylyltransferase: ASQ49_14510.
5. Deamino-NAD+ => NAD+. ATP + Deamino-NAD+ + Ammonia <=> AMP + Diphosphate + NAD+ (R00189, EC 6.3.1.5). Catalysed by NAD+ synthase: nadE (ASQ49_12160). Alternatively: ATP + Deamino-NAD+ + L-Glutamine + H2O <=> AMP + Diphosphate + NAD+ + L-Glutamate (R00257, EC 6.3.5.1). Catalysed by NAD+ synthase (glutamine-hydrolysing): nadE (ASQ49_05665).

## Further reactions
Succinate semialdehyde => Succinate. Succinate semialdehyde + NAD+ + H2O <=> Succinate + NADH + H+ (R00713, EC 1.2.1.16). Catalysed by succinate-semialdehyde dehydrogenase / glutarate-semialdehyde dehydrogenase: ASQ49_03950, gabD2 (ASQ49_05405), ASQ49_06550.
Succinate semialdehyde => Succinate. Succinate semialdehyde + NADP+ + H2O <=> Succinate + NADPH + H+ (R00714, EC 1.2.1.16, 1.2.1.79). Catalysed by succinate-semialdehyde dehydrogenase / glutarate-semialdehyde dehydrogenase: ASQ49_03950, gabD2, ASQ49_06550.
Nicotinate D-ribonucleotide <=> Nicotinate. Nicotinate D-ribonucleotide + Diphosphate + ADP + Orthophosphate <=> Nicotinate + 5-Phospho-alpha-D-ribose 1-diphosphate + ATP + H2O + H+ (R01724, EC 6.3.4.21). Catalysed by nicotinate phosphoribosyltransferase: ASQ49_10040.
Nicotinate D-ribonucleotide => Nicotinate D-ribonucleoside. Nicotinate D-ribonucleotide + H2O <=> Nicotinate D-ribonucleoside + Orthophosphate (R03346, EC 3.1.3.5). Catalysed by 5'-nucleotidase: ASQ49_06170; 5'-nucleotidase: ASQ49_08720.
Nicotinate D-ribonucleoside <=> Nicotinate. Nicotinate D-ribonucleoside + Orthophosphate <=> Nicotinate + alpha-D-Ribose 1-phosphate + H+ (R02295, EC 2.4.2.1). Catalysed by purine-nucleoside phosphorylase: ASQ49_09850.
Deamino-NAD+ => Nicotinate D-ribonucleotide. Deamino-NAD+ + H2O <=> AMP + Nicotinate D-ribonucleotide (R03004, EC 3.6.1.22). Catalysed by NAD+ diphosphatase: ASQ49_11860.
Nicotinamide => Nicotinate. Nicotinamide + H2O <=> Nicotinate + Ammonia (R01268, EC 3.5.1.19). Catalysed by nicotinamidase/pyrazinamidase: ASQ49_15690.
NAD+ => Nicotinamide D-ribonucleotide. NAD+ + H2O <=> AMP + Nicotinamide D-ribonucleotide (R00103, EC 3.6.1.22). Catalysed by NAD+ diphosphatase: ASQ49_11860.
Nicotinamide D-ribonucleotide <=> NAD+. ATP + Nicotinamide D-ribonucleotide <=> Diphosphate + NAD+ (R00137, EC 2.7.7.18). Catalysed by nicotinate-nucleotide adenylyltransferase: ASQ49_14510.
NAD+ => NADP+. ATP + NAD+ <=> ADP + NADP+ (R00104, EC 2.7.1.23). Catalysed by NAD+ kinase: ASQ49_11465.
NAD+ => Nicotinamide. NAD+ + Histone N6-acetyl-L-lysine + H2O <=> Nicotinamide + Histone-L-lysine + O-Acetyl-ADP-ribose + H+ (R10633, EC 2.3.1.286). Catalysed by NAD-dependent protein deacetylase/lipoamidase: ASQ49_07385.
NAD+ => Nicotinamide. NAD+ + Protein N6-acetyl-L-lysine + H2O <=> Nicotinamide + Protein lysine + O-Acetyl-ADP-ribose + H+ (R10634, EC 2.3.1.286). Catalysed by NAD-dependent protein deacetylase/lipoamidase: ASQ49_07385.
NAD+ <=> NADP+. NADPH + NAD+ + H+ <=> NADP+ + NADH + H+ (R13176, EC 7.1.1.1). Catalysed by proton-translocating NAD(P)+ transhydrogenase subunit alpha: ASQ49_15410; proton-translocating NAD(P)+ transhydrogenase subunit beta: pntB (ASQ49_15405).
Nicotinamide D-ribonucleotide => Nicotinate D-ribonucleotide. Nicotinamide D-ribonucleotide + H2O <=> Nicotinate D-ribonucleotide + Ammonia (R02322, EC 3.5.1.42). Catalysed by nicotinamide-nucleotide amidase: ASQ49_13595.
Nicotinamide D-ribonucleotide => Nicotinamide-beta-riboside. Nicotinamide D-ribonucleotide + H2O <=> Nicotinamide-beta-riboside + Orthophosphate (R02323, EC 3.1.3.5). Catalysed by 5'-nucleotidase: ASQ49_06170; 5'-nucleotidase: ASQ49_08720.
Nicotinamide-beta-riboside <=> Nicotinamide. Nicotinamide-beta-riboside + Orthophosphate <=> Nicotinamide + alpha-D-Ribose 1-phosphate (R02294, EC 2.4.2.1). Catalysed by purine-nucleoside phosphorylase: ASQ49_09850.

## Modules complete in this genome
NAD biosynthesis, aspartate => quinolinate => NAD (M00115)
